Biosynthesis of nucleotide sugars - Paenarthrobacter sp. YJN-5
KEGG pathway payj01250
Organism: Paenarthrobacter sp. YJN-5 (Prokaryotes > Bacteria > Actinomycetota > Paenarthrobacter)
Projected from a reference pathway through KEGG orthologs, so not all of it need apply to this organism.
Only part of this genome's gene assignments is listed here.
Class: Pathway map

[UDP-GlcNAc biosynthesis, prokaryotes, Fru-6P => UDP-GlcNAc (module M00909, complete in this genome)]
(1) D-Fructose 6-phosphate => D-Glucosamine 6-phosphate. L-Glutamine + D-Fructose 6-phosphate <=> L-Glutamate + D-Glucosamine 6-phosphate (R00768, EC 2.6.1.16). Catalysed by glutamine---fructose-6-phosphate transaminase (isomerizing): glmS (HMI59_06385).
(2) D-Glucosamine 6-phosphate => alpha-D-Glucosamine 1-phosphate. Reaction R02060.
(3) alpha-D-Glucosamine 1-phosphate => N-Acetyl-alpha-D-glucosamine 1-phosphate. Acetyl-CoA + alpha-D-Glucosamine 1-phosphate <=> CoA + N-Acetyl-alpha-D-glucosamine 1-phosphate (R05332, EC 2.3.1.157). Catalysed by bifunctional UDP-N-acetylglucosamine pyrophosphorylase / glucosamine-1-phosphate N-acetyltransferase: glmU (HMI59_15000).
(4) N-Acetyl-alpha-D-glucosamine 1-phosphate => UDP-N-acetyl-alpha-D-glucosamine. UTP + N-Acetyl-alpha-D-glucosamine 1-phosphate <=> Diphosphate + UDP-N-acetyl-alpha-D-glucosamine (R00416, EC 2.7.7.23). Catalysed by bifunctional UDP-N-acetylglucosamine pyrophosphorylase / glucosamine-1-phosphate N-acetyltransferase: glmU.

[UDP-Gal biosynthesis, Gal => UDP-Gal (module M00554, complete in this genome)]
(1) alpha-D-Galactose => alpha-D-Galactose 1-phosphate. ATP + alpha-D-Galactose <=> ADP + alpha-D-Galactose 1-phosphate (R01092, EC 2.7.1.6). Catalysed by galactokinase: galK (HMI59_15275).
(2) alpha-D-Galactose 1-phosphate => UDP-alpha-D-galactose. UDP-glucose + alpha-D-Galactose 1-phosphate <=> D-Glucose 1-phosphate + UDP-alpha-D-galactose (R00955, EC 2.7.7.12). Catalysed by UDPglucose--hexose-1-phosphate uridylyltransferase: galT (HMI59_15270).

[dTDP-L-Rha biosynthesis, Glc-1P => dTDP-L-Rha (module M00793, complete in this genome)]
(1) D-Glucose 1-phosphate => dTDP-glucose. dTTP + D-Glucose 1-phosphate <=> Diphosphate + dTDP-glucose (R02328, EC 2.7.7.24). Catalysed by glucose-1-phosphate thymidylyltransferase: rfbA (HMI59_11050).
(2) dTDP-glucose => dTDP-4-oxo-6-deoxy-D-glucose. dTDP-glucose <=> dTDP-4-oxo-6-deoxy-D-glucose + H2O (R06513, EC 4.2.1.46). Catalysed by dTDP-glucose 4,6-dehydratase: rfbB (HMI59_11055).
(3) dTDP-4-oxo-6-deoxy-D-glucose => dTDP-4-dehydro-beta-L-rhamnose. Reaction R06514.
(4) dTDP-4-dehydro-beta-L-rhamnose => dTDP-L-rhamnose. Reaction R02777.

[GDP-Man biosynthesis, Fru-6P => GDP-Man (module M01000, complete in this genome)]
(1) D-Fructose 6-phosphate <=> D-Mannose 6-phosphate. D-Mannose 6-phosphate <=> D-Fructose 6-phosphate (R00772, EC 5.3.1.8). Catalysed by mannose-6-phosphate isomerase: manA (HMI59_15160).
(2) D-Mannose 6-phosphate <=> D-Mannose 1-phosphate (R01818, EC 5.4.2.8). Catalysed by phosphomannomutase: HMI59_14790.
(3) D-Mannose 1-phosphate => GDP-mannose. Reaction R00885.

[ADP-LDmanHep biosynthesis, sedoheptulose-7P => ADP-LDmanHep (module M00064, partly present)]
(1) Sedoheptulose 7-phosphate <=> D-glycero-beta-D-manno-Heptose 7-phosphate (R05645, EC 5.3.1.28). Catalysed by D-sedoheptulose 7-phosphate isomerase: HMI59_20595.
(2) D-glycero-beta-D-manno-Heptose 7-phosphate => D-glycero-beta-D-manno-Heptose 1,7-bisphosphate. ATP + D-glycero-beta-D-manno-Heptose 7-phosphate <=> ADP + D-glycero-beta-D-manno-Heptose 1,7-bisphosphate (R05646, EC 2.7.1.167). Catalysed by D-beta-D-heptose 7-phosphate kinase / D-beta-D-heptose 1-phosphate adenosyltransferase: rfaE2 (HMI59_20575), rfaE2 (HMI59_20590).
(3) D-glycero-beta-D-manno-Heptose 1,7-bisphosphate => D-glycero-beta-D-manno-Heptose 1-phosphate. D-glycero-beta-D-manno-Heptose 1,7-bisphosphate + H2O <=> D-glycero-beta-D-manno-Heptose 1-phosphate + Orthophosphate (R05647, EC 3.1.3.82). Catalysed by D-glycero-D-manno-heptose 1,7-bisphosphate phosphatase: HMI59_20615.
(4) D-glycero-beta-D-manno-Heptose 1-phosphate => ADP-D-glycero-beta-D-manno-heptose. ATP + D-glycero-beta-D-manno-Heptose 1-phosphate <=> Diphosphate + ADP-D-glycero-beta-D-manno-heptose (R05644, EC 2.7.7.70). Catalysed by D-beta-D-heptose 7-phosphate kinase / D-beta-D-heptose 1-phosphate adenosyltransferase: rfaE2.
(5) ADP-D-glycero-beta-D-manno-heptose => ADP-L-glycero-beta-D-manno-heptose. Reaction R05176.

[GDP-DDmanHep biosynthesis, sedoheptulose-7P => GDP-DDmanHep (module M01028, partly present)]
(1) Sedoheptulose 7-phosphate <=> D-glycero-alpha-D-manno-Heptose 7-phosphate (R09769, EC 5.3.1.28). Catalysed by D-sedoheptulose 7-phosphate isomerase: HMI59_20595.
(2) D-glycero-alpha-D-manno-Heptose 7-phosphate => D-glycero-alpha-D-manno-Heptose 1,7-bisphosphate. Reaction R09770.
(3) D-glycero-alpha-D-manno-Heptose 1,7-bisphosphate => D-glycero-alpha-D-manno-Heptose 1-phosphate. D-glycero-alpha-D-manno-Heptose 1,7-bisphosphate + H2O <=> D-glycero-alpha-D-manno-Heptose 1-phosphate + Orthophosphate (R09771, EC 3.1.3.83). Catalysed by D-glycero-D-manno-heptose 1,7-bisphosphate phosphatase: HMI59_20615.
(4) D-glycero-alpha-D-manno-Heptose 1-phosphate => GDP-D-glycero-alpha-D-manno-heptose. Reaction R09772.

[Further reactions]
* D-Glucose 1-phosphate => UDP-glucose. UTP + D-Glucose 1-phosphate <=> Diphosphate + UDP-glucose (R00289, EC 2.7.7.9). Catalysed by UTP--glucose-1-phosphate uridylyltransferase: galU (HMI59_05085), galU (HMI59_06600).
* UDP-N-acetyl-alpha-D-glucosamine <=> UDP-N-acetyl-D-mannosamine (R00420, EC 5.1.3.14). Catalysed by UDP-N-acetylglucosamine 2-epimerase (non-hydrolysing): wecB (HMI59_05240).
* UDP-glucose <=> UDP-alpha-D-galactose (R00291, EC 5.1.3.2). Catalysed by UDP-glucose 4-epimerase: galE (HMI59_06845).
* D-Glucose 1-phosphate => ADP-glucose. ATP + D-Glucose 1-phosphate <=> Diphosphate + ADP-glucose (R00948, EC 2.7.7.27). Catalysed by glucose-1-phosphate adenylyltransferase: glgC (HMI59_11190).
* alpha-D-Glucose 6-phosphate <=> D-Fructose 6-phosphate (R13199, EC 5.3.1.9). Catalysed by glucose-6-phosphate isomerase: HMI59_11385.
* D-Fructose => D-Fructose 6-phosphate. ATP + D-Fructose <=> ADP + D-Fructose 6-phosphate (R00760, EC 2.7.1.4). Catalysed by fructokinase: HMI59_19145.

[Modules complete in this genome]
* UDP-Glc biosynthesis, Glc => UDP-Glc (M00549)
* UDP-Gal biosynthesis, Gal => UDP-Gal (M00554)
* dTDP-L-Rha biosynthesis, Glc-1P => dTDP-L-Rha (M00793)
* UDP-GlcNAc biosynthesis, prokaryotes, Fru-6P => UDP-GlcNAc (M00909)
* UDP-MurNAc biosynthesis, Fru-6P => UDP-MurNAc (M00995)
* UDP-ManNAcA biosynthesis, UDP-GlcNAc => UDP-ManNAcA (M01014)
* UDP-Galf biosynthesis, UDP-Glc => UDP-Galf (M01004)
* GDP-Man biosynthesis, Fru-6P => GDP-Man (M01000)
